Pentose phosphate pathway in an organism or community that the file does not name
Subsystem of S_typhimurium_LT2 (behzadk/ParaGEM), a genome-scale metabolic model of an organism or community that the file does not name. It holds 12 reactions and 17 genes.
The model file names no subsystems; reactions are grouped by the subsystem or pathway that their identifiers have in BiGG, VMH, KEGG or MetaCyc, so a group may be only a fragment of its pathway.

reaction | equation | compartment | EC | gene rule | PMID
Glucose 6-phosphate dehydrogenase | D-Glucose 6-phosphate + NADP+ ⇌ 6-phospho-D-glucono-1,5-lactone + H+ + NADPH | cytosol | 1.1.1.49 | AAL20802_1 | -
6-phosphogluconolactonase | 6-phospho-D-glucono-1,5-lactone + H2O → 6-Phospho-D-gluconate + H+ | cytosol | 3.1.1.31 | AAL19723_1 | -
6-phosphogluconate dehydratase | 6-Phospho-D-gluconate → 2-Dehydro-3-deoxy-D-gluconate 6-phosphate + H2O | cytosol | 4.2.1.12 | AAL20801_1 | -
2-dehydro-3-deoxy-phosphogluconate aldolase | 2-Dehydro-3-deoxy-D-gluconate 6-phosphate → Glyceraldehyde 3-phosphate + Pyruvate | cytosol | 4.1.2.55 | AAL20800_1 | -
Transaldolase | Glyceraldehyde 3-phosphate + Sedoheptulose 7-phosphate ⇌ D-Erythrose 4-phosphate + D-Fructose 6-phosphate | cytosol | 2.2.1.2 | AAL18971_1 or AAL21367_1 | -
Sedoheptulose 1,7-bisphosphate D-glyceraldehyde-3-phosphate-lyase | Sedoheptulose 1,7-bisphosphate ⇌ Dihydroxyacetone phosphate + D-Erythrose 4-phosphate | cytosol | 4.1.2.13 | AAL21943_1 | -
Transketolase | D-Erythrose 4-phosphate + D-Xylulose 5-phosphate ⇌ D-Fructose 6-phosphate + Glyceraldehyde 3-phosphate | cytosol | 2.2.1.1 | AAL21368_1 or AAL21951_1 or (AAL21241_1 and AAL21242_1) | -
Transketolase | Alpha-D-Ribose 5-phosphate + D-Xylulose 5-phosphate ⇌ Glyceraldehyde 3-phosphate + Sedoheptulose 7-phosphate | cytosol | 2.2.1.1 | AAL21368_1 or AAL21951_1 or (AAL21241_1 and AAL21242_1) | -
Phosphofructokinase (s7p) | ATP + Sedoheptulose 7-phosphate → ADP + H+ + Sedoheptulose 1,7-bisphosphate | cytosol | 2.7.1.11 | AAL22902_1 | -
Phosphogluconate dehydrogenase | 6-Phospho-D-gluconate + NADP+ → CO2 + NADPH + D-Ribulose 5-phosphate | cytosol | 1.1.1.44 | AAL20985_1 | -
Ribulose 5-phosphate 3-epimerase | D-Ribulose 5-phosphate ⇌ D-Xylulose 5-phosphate | cytosol | 5.1.3.1 | AAL20535_1 or AAL22345_1 or AAL22920_1 | -
Ribose-5-phosphate isomerase | Alpha-D-Ribose 5-phosphate ⇌ D-Ribulose 5-phosphate | cytosol | 5.3.1.6 | AAL21938_1 | -

Genes: AAL20800_1, AAL20801_1, AAL21943_1, AAL20802_1, AAL20985_1, AAL22902_1, AAL19723_1, AAL20535_1, AAL22345_1, AAL22920_1, AAL21938_1, AAL18971_1, AAL21367_1, AAL21368_1, AAL21951_1, AAL21241_1, AAL21242_1